One subsystem of SRR9220721.asm1 (Gibbons-Lab/2021_microbiome_course_data), a genome-scale metabolic model of an organism or community that the file does not name: 8 reactions and 3 genes.
The model file names no subsystems; reactions are grouped by the subsystem or pathway that their identifiers have in BiGG, VMH, KEGG or MetaCyc, so a group may be only a fragment of its pathway.

1. FMN dependent monooxygenase  ethanesulfonate
   Ethanesulfonate + Flavin mononucleotide reduced C17H21N4O9P + O2 => Acetaldehyde + FMN C17H19N4O9P + H2O + H+ + Sulfite  (cytosol)
   Genes: k141_190_125

2. Sulfite reductase  NADPH2, EC 1.8.1.2
   3 H2O + Hydrogen sulfide + 3 Nicotinamide adenine dinucleotide phosphate <=> 5 H+ + 3 Nicotinamide adenine dinucleotide phosphate - reduced + Sulfite  (cytosol)
   Genes: k141_202_234 or k141_202_235

3. FMN dependent monooxygenase  butanesulfonate
   Butanesulfonate + Flavin mononucleotide reduced C17H21N4O9P + O2 => Butanal + FMN C17H19N4O9P + H2O + H+ + Sulfite  (cytosol)
   Genes: k141_190_125

4. FMN dependent monooxygenase  hexanesulfonate
   Flavin mononucleotide reduced C17H21N4O9P + Hexanesulfonate + O2 => FMN C17H19N4O9P + H2O + H+ + Hexanal + Sulfite  (cytosol)
   Genes: k141_190_125

5. FMN dependent monooxygenase  taurine
   Flavin mononucleotide reduced C17H21N4O9P + O2 + Taurine => Aminoacetaldehyde C2H5NO + FMN C17H19N4O9P + H2O + H+ + Sulfite  (cytosol)
   Genes: k141_190_125

6. FMN dependent monooxygenase  sulfoacetate
   Flavin mononucleotide reduced C17H21N4O9P + O2 + Sulfoacetate => FMN C17H19N4O9P + Glyoxylate + H2O + H+ + Sulfite  (cytosol)
   Genes: k141_190_125

7. FMN dependent monooxygenase  isethionate
   Flavin mononucleotide reduced C17H21N4O9P + Isethionate + O2 => FMN C17H19N4O9P + Glycolaldehyde + H2O + H+ + Sulfite  (cytosol)
   Genes: k141_190_125

8. FmnRD dependent monooxygenase  methanesulfonate
   Flavin mononucleotide reduced C17H21N4O9P + Methanesulfonate + O2 => Formaldehyde + FMN C17H19N4O9P + H2O + H+ + Sulfite  (cytosol)
   Genes: k141_190_125

Genes: k141_190_125, k141_202_234, k141_202_235

Subsystem: Phosphate and sulfur